One subsystem of Path2Models BMID000000140476, a genome-scale metabolic model of Shigella sonnei 53G: 2 reactions and 2 genes.
The model assigns no subsystems; reactions are grouped by the KEGG pathway of their KEGG reaction, so a group may be only a fragment of its pathway. Arrows are two-way because the pipeline did not curate directions.

1. 1-hydroxymethylnaphthalene:NAD+ oxidoreductase, EC 1.1.1.1
   H(+) + NADH(2-) + 1-naphthaldehyde ⇌ (1-naphthyl)methanol + NAD(+)  (intracellular)
   Genes: SSON53_01820 or SSON53_11515

2. (2-naphthyl)methanol:NAD+ oxidoreductase, EC 1.1.1.1, 1.1.1.90
   H(+) + NADH(2-) + 2-naphthaldehyde ⇌ (2-naphthyl)methanol + NAD(+)  (intracellular)
   Genes: SSON53_01820 or SSON53_11515

Subsystem: Naphthalene degradation